One subsystem of AGORA2 Bacillus cereus biovar anthracis str CI, a genome-scale metabolic model of Bacillus cereus biovar anthracis str CI, version 2.01: 11 reactions and 9 genes.

1. Myo-Inositol 1-Phosphatase, EC 3.1.3.25
   H2O + 1D-myo-inositol 1-phosphate(2-) -> myo-inositol + phosphate  (cytosol)
   Genes: BACI_RS19450
   Rhea 27673; KEGG R01185; MetaNetX MNXR101570

2. inositol 2 dehydrogenase, EC 1.1.1.18
   myo-inositol + NAD+ -> 2-Inosose + H+ + NADH  (cytosol)
   Genes: WP_001101688.1
   MetaNetX MNXR3109

3. 2-Inosose dehydratase, EC 4.2.1.44
   2-Inosose -> D-2,3-Diketo 4-deoxy-epi-inositol + H2O  (cytosol)
   Genes: BACI_RS12430
   MetaNetX MNXR73960

4. D-2,3-Diketo 4-deoxy-epi-inositol dehydratase, EC 3.7.1
   D-2,3-Diketo 4-deoxy-epi-inositol + H2O -> 2-deoxy-5-keto-D-gluconic acid + H+  (cytosol)
   Genes: BACI_RS12425
   MetaNetX MNXR87216

5. 5-deoxy-glucuronate isomerase (EC 5.3.1.-), EC 5.3.1.30
   5-Deoxy glucuronic acid <-> 2-deoxy-5-keto-D-gluconic acid  (cytosol)
   Genes: BACI_RS12440 or WP_000900828.1
   MetaNetX MNXR18179

6. 2-Deoxy-5-Keto-D-gluconate kinase, EC 2.7.1.92
   ATP + 2-deoxy-5-keto-D-gluconic acid -> ADP + 6-phosphonato-5-dehydro-2-deoxy-D-gluconate(3-) + H+  (cytosol)
   Genes: (WP_000900828.1 or BACI_RS12440) and BACI_RS12415
   MetaNetX MNXR8291

7. 2-Deoxy-5-keto-D-gluconate 6-phosphate aldolase, EC 4.1.2.29
   6-phosphonato-5-dehydro-2-deoxy-D-gluconate(3-) -> Dihydroxyacetone phosphate + 3-oxopropanoate  (cytosol)
   Genes: BACI_RS12435
   MetaNetX MNXR7164

8. D-2,3-Dikety 4-deoxy-epi-inisitol dehydratase, EC 3.7.1.22
   D-2,3-Diketo 4-deoxy-epi-inositol + H2O -> 5-Deoxy glucuronic acid + H+  (cytosol)
   Genes: BACI_RS12425
   MetaNetX MNXR75503

9. Myo-Inositol 3-Phosphatase, EC 3.1.3.25
   H2O + 1D-myo-inositol 3-phosphate(2-) -> myo-inositol + phosphate  (cytosol)
   Genes: BACI_RS19450
   Rhea 30742; KEGG R01187; MetaNetX MNXR101574

10. Myo-Inositol 4-Phosphatase, EC 3.1.3.25
   H2O + 1D-myo-inositol 4-phosphate(2-) -> myo-inositol + phosphate  (cytosol)
   Genes: BACI_RS19450
   Rhea 30738; KEGG R01186; MetaNetX MNXR101579

11. ATP:1-phosphatidyl-1D-myo-inositol-4-phosphate 5-phosphotransferase
   ATP + 1-phosphatidyl-1D-myo-inositol 4-phosphate(3-) <-> ADP + H+ + phosphatidylinositol 4,5-bisphosphate  (cytosol)
   Genes: WP_000836639.1

Subsystem: Inositol phosphate metabolism